A KEGG organism pathway
Organism: Paraburkholderia xenovorans LB400 (Prokaryotes > Bacteria > Betaproteobacteria > Paraburkholderia) (part 1 of 2)
The steps and any description are KEGG's general ones. This genome's genes are matched to them by orthology.

Reaction sequence 1
1. L-Glutamate => L-Glutamyl-tRNA(Glu). tRNA(Glu) + L-Glutamate + ATP <=> L-Glutamyl-tRNA(Glu) + Diphosphate + AMP (R05578, EC 6.1.1.17). Catalysed by glutamyl-tRNA synthetase: gltX (DR64_3802).
2. L-Glutamyl-tRNA(Glu) => (S)-4-Amino-5-oxopentanoate. L-Glutamyl-tRNA(Glu) + NADPH + H+ <=> (S)-4-Amino-5-oxopentanoate + tRNA(Glu) + NADP+ (R04109, EC 1.2.1.70). Catalysed by glutamyl-tRNA reductase: hemA (DR64_2608).
3. (S)-4-Amino-5-oxopentanoate => 5-Aminolevulinate. 5-Aminolevulinate <=> (S)-4-Amino-5-oxopentanoate (R02272, EC 5.4.3.8). Catalysed by glutamate-1-semialdehyde 2,1-aminomutase: hemL (DR64_3057).
4. 5-Aminolevulinate => Porphobilinogen. 2 5-Aminolevulinate <=> Porphobilinogen + 2 H2O (R00036, EC 4.2.1.24). Catalysed by porphobilinogen synthase: DR64_2514.
5. Porphobilinogen => Hydroxymethylbilane. 4 Porphobilinogen + H2O <=> Hydroxymethylbilane + 4 Ammonia (R00084, EC 2.5.1.61). Catalysed by hydroxymethylbilane synthase: hemC (DR64_1111).
6. Hydroxymethylbilane => Uroporphyrinogen III. Hydroxymethylbilane <=> Uroporphyrinogen III + H2O (R03165, EC 4.2.1.75). Catalysed by uroporphyrinogen III methyltransferase / synthase: DR64_1110.
7. Uroporphyrinogen III => Coproporphyrinogen III. Uroporphyrinogen III <=> Coproporphyrinogen III + 4 CO2 (R03197, EC 4.1.1.37). Catalysed by uroporphyrinogen decarboxylase: hemE (DR64_2223).
8. Coproporphyrinogen III => Protoporphyrinogen IX. Coproporphyrinogen III + Oxygen <=> Protoporphyrinogen IX + 2 CO2 + 2 H2O (R03220, EC 1.3.3.3). Catalysed by coproporphyrinogen III oxidase: DR64_964. Alternatively: Coproporphyrinogen III + 2 S-Adenosyl-L-methionine <=> Protoporphyrinogen IX + 2 CO2 + 2 L-Methionine + 2 5'-Deoxyadenosine (R06895, EC 1.3.98.3). Catalysed by oxygen-independent coproporphyrinogen III oxidase: hemN (DR64_3020).
9. Protoporphyrinogen IX => Protoporphyrin. Protoporphyrinogen IX + 3 Oxygen <=> Protoporphyrin + 3 Hydrogen peroxide (R03222, EC 1.3.3.4). Catalysed by protoporphyrinogen/coproporphyrinogen III oxidase: DR64_6435, DR64_8687. Alternatively: Protoporphyrinogen IX + 3 Acceptor <=> Protoporphyrin + 3 Reduced acceptor (R12605, EC 1.3.99.-). Catalysed by protoporphyrinogen IX oxidase: DR64_2753.
10. Protoporphyrin => Heme. Protoporphyrin + Fe2+ <=> Heme + 2 H+ (R00310, EC 4.98.1.1). Catalysed by protoporphyrin/coproporphyrin ferrochelatase: hemH (DR64_1641).

Reaction sequence 2
1. Cob(II)yrinate a,c diamide => Adenosyl cobyrinate a,c diamide. 2 ATP + 2 Cob(II)yrinate a,c diamide + [Reduced NADPH---hemoprotein reductase] <=> 2 Triphosphate + 2 Adenosyl cobyrinate a,c diamide + [Oxidized NADPH---hemoprotein reductase] (R12184, EC 2.5.1.17). Catalysed by cob(I)alamin adenosyltransferase: DR64_1652; cob(I)alamin adenosyltransferase: cobO (DR64_6963).
2. Adenosyl cobyrinate a,c diamide => Adenosyl cobyrinate hexaamide. Adenosyl cobyrinate a,c diamide + 4 L-Glutamine + 4 ATP + 4 H2O <=> Adenosyl cobyrinate hexaamide + 4 L-Glutamate + 4 Orthophosphate + 4 ADP (R05225, EC 6.3.5.10). Catalysed by adenosylcobyric acid synthase: cobQ (DR64_1195).
3. Adenosyl cobyrinate hexaamide => Adenosyl cobinamide. ATP + Adenosyl cobyrinate hexaamide + (R)-1-Aminopropan-2-ol <=> ADP + Orthophosphate + Adenosyl cobinamide (R07302, EC 6.3.1.10). Catalysed by cobalamin biosynthesis protein CobC: DR64_1198; adenosylcobinamide-phosphate synthase: cobD (DR64_1197), DR64_3173.
4. Adenosyl cobinamide => Adenosyl cobinamide phosphate. Adenosyl cobinamide + ATP <=> Adenosyl cobinamide phosphate + ADP (R05221, EC 2.7.1.156). Catalysed by adenosylcobinamide kinase / adenosylcobinamide-phosphate guanylyltransferase: DR64_1196. Alternatively: Adenosyl cobinamide + GTP <=> Adenosyl cobinamide phosphate + GDP (R06558, EC 2.7.1.156). Catalysed by adenosylcobinamide kinase / adenosylcobinamide-phosphate guanylyltransferase: DR64_1196.
* Alternative to steps 3-4: Adenosyl cobyrinate hexaamide => Adenosyl cobinamide phosphate. Adenosyl cobyrinate hexaamide + D-1-Aminopropan-2-ol O-phosphate + ATP <=> Adenosyl cobinamide phosphate + ADP + Orthophosphate (R06529, EC 6.3.1.10). Catalysed by cobalamin biosynthesis protein CobC: DR64_1198; adenosylcobinamide-phosphate synthase: cobD, DR64_3173.
5. Adenosyl cobinamide phosphate => Adenosine-GDP-cobinamide. Adenosyl cobinamide phosphate + GTP <=> Adenosine-GDP-cobinamide + Diphosphate (R05222, EC 2.7.7.62). Catalysed by adenosylcobinamide kinase / adenosylcobinamide-phosphate guanylyltransferase: DR64_1196.
6. New starting compound: Dimethylbenzimidazole => N1-(5-Phospho-alpha-D-ribosyl)-5,6-dimethylbenzimidazole. Nicotinate D-ribonucleotide + Dimethylbenzimidazole <=> Nicotinate + N1-(5-Phospho-alpha-D-ribosyl)-5,6-dimethylbenzimidazole + H+ (R04148, EC 2.4.2.21). Catalysed by nicotinate-nucleotide--dimethylbenzimidazole phosphoribosyltransferase: cobT (DR64_1202).
7. N1-(5-Phospho-alpha-D-ribosyl)-5,6-dimethylbenzimidazole => alpha-Ribazole. N1-(5-Phospho-alpha-D-ribosyl)-5,6-dimethylbenzimidazole + H2O <=> alpha-Ribazole + Orthophosphate (R04594, EC 3.1.3.73). Catalysed by alpha-ribazole phosphatase: cobC (DR64_1200).
8. Adenosine-GDP-cobinamide + alpha-Ribazole => Cobamide coenzyme. Cobamide coenzyme + GMP <=> Adenosine-GDP-cobinamide + alpha-Ribazole (R05223, EC 2.7.8.26). Catalysed by adenosylcobinamide-GDP ribazoletransferase: DR64_1201.

Reaction sequence 3
1. Chorismate <=> 4-Hydroxybenzoate. 4-Hydroxybenzoate + Pyruvate <=> Chorismate (R01302, EC 4.1.3.40). Catalysed by chorismate lyase: DR64_1025.
2. 4-Hydroxybenzoate + all-trans-Polyprenyl diphosphate => 4-Hydroxy-3-polyprenylbenzoate. all-trans-Polyprenyl diphosphate + 4-Hydroxybenzoate <=> 4-Hydroxy-3-polyprenylbenzoate + Diphosphate (R05000, EC 2.5.1.39). Catalysed by 4-hydroxybenzoate polyprenyltransferase: ubiA (DR64_1659).
3. 4-Hydroxy-3-polyprenylbenzoate => 2-Polyprenylphenol. 2-Polyprenylphenol + CO2 <=> 4-Hydroxy-3-polyprenylbenzoate (R04985, EC 4.1.1.98). Catalysed by 4-hydroxy-3-polyprenylbenzoate decarboxylase: ubiD (DR64_3049); flavin prenyltransferase: DR64_2604, DR64_4683, DR64_4852, DR64_8637.
4. 2-Polyprenylphenol => 2-Polyprenyl-6-hydroxyphenol. 2-Polyprenylphenol + NADPH + H+ + Oxygen <=> 2-Polyprenyl-6-hydroxyphenol + NADP+ + H2O (R08768, EC 1.14.13.240). Catalysed by 2-polyprenylphenol 6-hydroxylase: DR64_2622.
5. 2-Polyprenyl-6-hydroxyphenol => 2-Polyprenyl-6-methoxyphenol. 2-Polyprenyl-6-hydroxyphenol + S-Adenosyl-L-methionine <=> 2-Polyprenyl-6-methoxyphenol + S-Adenosyl-L-homocysteine (R08769, EC 2.1.1.222). Catalysed by 2-polyprenyl-6-hydroxyphenyl methylase / 3-demethylubiquinone-9 3-methyltransferase: ubiG (DR64_3133).
6. 2-Polyprenyl-6-methoxyphenol => 2-Methoxy-6-all-trans-polyprenyl-1,4-benzoquinol. 2-Polyprenyl-6-methoxyphenol + Oxygen <=> 2-Methoxy-6-all-trans-polyprenyl-1,4-benzoquinol + H2O (R12658, EC 1.14.13.-). Catalysed by 2-octaprenyl-6-methoxyphenol hydroxylase: DR64_2790.
7. 2-Methoxy-6-all-trans-polyprenyl-1,4-benzoquinol => 5-Methoxy-2-methyl-3-(all-trans-polyprenyl)benzene-1,4-diol. S-Adenosyl-L-methionine + 2-Methoxy-6-all-trans-polyprenyl-1,4-benzoquinol <=> S-Adenosyl-L-homocysteine + 5-Methoxy-2-methyl-3-(all-trans-polyprenyl)benzene-1,4-diol (R09737, EC 2.1.1.201). Catalysed by demethylmenaquinone methyltransferase / 2-methoxy-6-polyprenyl-1,4-benzoquinol methylase: DR64_1727.
8. 5-Methoxy-2-methyl-3-(all-trans-polyprenyl)benzene-1,4-diol => 3-Demethylubiquinol. 5-Methoxy-2-methyl-3-(all-trans-polyprenyl)benzene-1,4-diol + Reduced acceptor + Oxygen <=> 3-Demethylubiquinol + Acceptor + H2O (R12067, EC 1.14.99.60). Catalysed by 3-demethoxyubiquinol 3-hydroxylase: DR64_2652.
9. 3-Demethylubiquinol => Ubiquinol. S-Adenosyl-L-methionine + 3-Demethylubiquinol <=> S-Adenosyl-L-homocysteine + Ubiquinol (R12657, EC 2.1.1.64). Catalysed by 2-polyprenyl-6-hydroxyphenyl methylase / 3-demethylubiquinone-9 3-methyltransferase: ubiG.

Reaction sequence 4
1. L-Aspartate => Iminoaspartate. L-Aspartate + Oxygen <=> Iminoaspartate + Hydrogen peroxide (R00481, EC 1.4.3.16). Catalysed by L-aspartate oxidase: nadB (DR64_2980). Alternatively: L-Aspartate + NAD+ <=> Iminoaspartate + NADH + H+ (R07410, EC 1.4.1.21). Catalysed by aspartate dehydrogenase: DR64_5528. Alternatively: L-Aspartate + NADP+ <=> Iminoaspartate + NADPH + H+ (R07407, EC 1.4.1.21). Catalysed by aspartate dehydrogenase: DR64_5528.
2. Iminoaspartate => Quinolinate. Quinolinate + 2 H2O + Orthophosphate <=> Iminoaspartate + Glycerone phosphate (R04292, EC 2.5.1.72). Catalysed by quinolinate synthase: nadA (DR64_2978).
3. Quinolinate => Nicotinate D-ribonucleotide. Nicotinate D-ribonucleotide + Diphosphate + CO2 <=> Quinolinate + 5-Phospho-alpha-D-ribose 1-diphosphate (R03348, EC 2.4.2.19). Catalysed by nicotinate-nucleotide pyrophosphorylase (carboxylating): nadC (DR64_2979).
4. Nicotinate D-ribonucleotide => Deamino-NAD+. ATP + Nicotinate D-ribonucleotide <=> Diphosphate + Deamino-NAD+ (R03005, EC 2.7.7.18). Catalysed by nicotinate-nucleotide adenylyltransferase: DR64_965.
5. Deamino-NAD+ => NAD+. ATP + Deamino-NAD+ + Ammonia <=> AMP + Diphosphate + NAD+ (R00189, EC 6.3.1.5). Catalysed by NAD+ synthase: nadE (DR64_7289), nadE (DR64_8266). Alternatively: ATP + Deamino-NAD+ + L-Glutamine + H2O <=> AMP + Diphosphate + NAD+ + L-Glutamate (R00257, EC 6.3.5.1). Catalysed by NAD+ synthase (glutamine-hydrolysing): nadE (DR64_1096).

Reaction sequence 5 (genes listed for only part of it)
1. GTP => Formamidopyrimidine nucleoside triphosphate. GTP + H2O <=> Formamidopyrimidine nucleoside triphosphate (R00428, EC 3.5.4.16). Catalysed by GTP cyclohydrolase IA: folE (DR64_5972); GTP cyclohydrolase IB: folE2 (DR64_5155).
2. Formamidopyrimidine nucleoside triphosphate => 2,5-Diaminopyrimidine nucleoside triphosphate. Formamidopyrimidine nucleoside triphosphate + H2O <=> 2,5-Diaminopyrimidine nucleoside triphosphate + Formate (R05046, EC 3.5.4.16). Catalysed by GTP cyclohydrolase IA: folE; GTP cyclohydrolase IB: folE2.
3. 2,5-Diaminopyrimidine nucleoside triphosphate <=> 2,5-Diamino-6-(5'-triphosphoryl-3',4'-trihydroxy-2'-oxopentyl)-amino-4-oxopyrimidine (R05048, EC 3.5.4.16). Catalysed by GTP cyclohydrolase IA: folE; GTP cyclohydrolase IB: folE2.
4. 2,5-Diamino-6-(5'-triphosphoryl-3',4'-trihydroxy-2'-oxopentyl)-amino-4-oxopyrimidine => 7,8-Dihydroneopterin 3'-triphosphate. 7,8-Dihydroneopterin 3'-triphosphate + H2O <=> 2,5-Diamino-6-(5'-triphosphoryl-3',4'-trihydroxy-2'-oxopentyl)-amino-4-oxopyrimidine (R04639, EC 3.5.4.16). Catalysed by GTP cyclohydrolase IA: folE; GTP cyclohydrolase IB: folE2.
5. 7,8-Dihydroneopterin 3'-triphosphate => Dihydroneopterin phosphate. 7,8-Dihydroneopterin 3'-triphosphate + H2O <=> Dihydroneopterin phosphate + Diphosphate (R04638, EC 3.6.1.67). Catalysed by dihydroneopterin triphosphate diphosphatase: DR64_1719.
6. Dihydroneopterin phosphate => 7,8-Dihydroneopterin. Reaction R04621. No gene is listed for this step.
7. 7,8-Dihydroneopterin => 6-(Hydroxymethyl)-7,8-dihydropterin. 7,8-Dihydroneopterin <=> Glycolaldehyde + 6-(Hydroxymethyl)-7,8-dihydropterin (R03504, EC 4.1.2.25). Catalysed by 7,8-dihydroneopterin aldolase/epimerase/oxygenase: DR64_2378, DR64_4766.
8. 6-(Hydroxymethyl)-7,8-dihydropterin => 6-Hydroxymethyl-7,8-dihydropterin diphosphate. ATP + 6-(Hydroxymethyl)-7,8-dihydropterin <=> AMP + 6-Hydroxymethyl-7,8-dihydropterin diphosphate (R03503, EC 2.7.6.3). Catalysed by 2-amino-4-hydroxy-6-hydroxymethyldihydropteridine diphosphokinase: folK (DR64_1631).
9. From the product of step 7: 6-(Hydroxymethyl)-7,8-dihydropterin => Dihydropteroate. 6-(Hydroxymethyl)-7,8-dihydropterin + 4-Aminobenzoate <=> Dihydropteroate + H2O (R03066, EC 2.5.1.15). Catalysed by dihydropteroate synthase: folP (DR64_3421).
10. From the product of step 8: 6-Hydroxymethyl-7,8-dihydropterin diphosphate => Dihydropteroate. 6-Hydroxymethyl-7,8-dihydropterin diphosphate + 4-Aminobenzoate <=> Diphosphate + Dihydropteroate (R03067, EC 2.5.1.15). Catalysed by dihydropteroate synthase: folP.
11. Dihydropteroate => Dihydrofolate. ATP + Dihydropteroate + L-Glutamate <=> ADP + Orthophosphate + Dihydrofolate (R02237, EC 6.3.2.12, 6.3.2.17). Catalysed by dihydrofolate synthase / folylpolyglutamate synthase: folC (DR64_5207).
12. Dihydrofolate <=> Tetrahydrofolate. Tetrahydrofolate + NAD+ <=> Dihydrofolate + NADH + H+ (R00936, EC 1.5.1.3). Catalysed by dihydrofolate reductase: dfrA (DR64_3182), DR64_7231. Alternatively: Tetrahydrofolate + NADP+ <=> Dihydrofolate + NADPH + H+ (R00939, EC 1.5.1.3). Catalysed by dihydrofolate reductase: dfrA, DR64_7231.

Reaction sequence 6
1. UMP <=> UDP. ATP + UMP <=> ADP + UDP (R00158, EC 2.7.4.22). Catalysed by uridylate kinase: pyrH (DR64_3849).
2. UDP <=> UTP. ATP + UDP <=> ADP + UTP (R00156, EC 2.7.4.6). Catalysed by nucleoside-diphosphate kinase: DR64_3751.
3. UTP => CTP. ATP + UTP + Ammonia <=> ADP + Orthophosphate + CTP (R00571, EC 6.3.4.2). Catalysed by CTP synthase: pyrG (DR64_3732). Alternatively: ATP + UTP + L-Glutamine + H2O <=> ADP + Orthophosphate + CTP + L-Glutamate (R00573, EC 6.3.4.2). Catalysed by CTP synthase: pyrG.
4. CTP <=> CDP. ATP + CDP <=> ADP + CTP (R00570, EC 2.7.4.6). Catalysed by nucleoside-diphosphate kinase: DR64_3751.

Reaction sequence 7
1. L-Valine <=> 3-Methyl-2-oxobutanoic acid. L-Valine + 2-Oxoglutarate <=> 3-Methyl-2-oxobutanoic acid + L-Glutamate (R01214, EC 2.6.1.42). Catalysed by branched-chain amino acid aminotransferase: ilvE (DR64_2854), ilvE (DR64_5700).
2. 3-Methyl-2-oxobutanoic acid => 2-Dehydropantoate. 5,10-Methylenetetrahydrofolate + 3-Methyl-2-oxobutanoic acid + H2O <=> Tetrahydrofolate + 2-Dehydropantoate (R01226, EC 2.1.2.11). Catalysed by 3-methyl-2-oxobutanoate hydroxymethyltransferase: panB (DR64_1633).
3. 2-Dehydropantoate => (R)-Pantoate. (R)-Pantoate + NADP+ <=> 2-Dehydropantoate + NADPH + H+ (R02472, EC 1.1.1.169). Catalysed by 2-dehydropantoate 2-reductase: DR64_4590, DR64_6072, DR64_6539.
4. New starting compound: L-Aspartate => beta-Alanine. L-Aspartate <=> beta-Alanine + CO2 (R00489, EC 4.1.1.11). Catalysed by aspartate 1-decarboxylase: panD (DR64_1192).
5. (R)-Pantoate + beta-Alanine => Pantothenate. ATP + (R)-Pantoate + beta-Alanine <=> AMP + Diphosphate + Pantothenate (R02473, EC 6.3.2.1). Catalysed by pantoate--beta-alanine ligase: panC (DR64_1191).

Reaction sequence 8
1. Pantothenate => D-4'-Phosphopantothenate. ATP + Pantothenate <=> ADP + D-4'-Phosphopantothenate (R03018, EC 2.7.1.33). Catalysed by type III pantothenate kinase: coaX (DR64_1904).
2. D-4'-Phosphopantothenate => (R)-4'-Phosphopantothenoyl-L-cysteine. CTP + D-4'-Phosphopantothenate + L-Cysteine <=> CMP + Diphosphate + (R)-4'-Phosphopantothenoyl-L-cysteine (R04231, EC 6.3.2.5). Catalysed by phosphopantothenoylcysteine decarboxylase / phosphopantothenate---cysteine ligase: coaBC (DR64_2970).
3. (R)-4'-Phosphopantothenoyl-L-cysteine => Pantetheine 4'-phosphate. (R)-4'-Phosphopantothenoyl-L-cysteine <=> Pantetheine 4'-phosphate + CO2 (R03269, EC 4.1.1.36). Catalysed by phosphopantothenoylcysteine decarboxylase / phosphopantothenate---cysteine ligase: coaBC.
4. Pantetheine 4'-phosphate => Dephospho-CoA. ATP + Pantetheine 4'-phosphate <=> Diphosphate + Dephospho-CoA (R03035, EC 2.7.7.3). Catalysed by pantetheine-phosphate adenylyltransferase: coaD (DR64_1815).
5. Dephospho-CoA => CoA. ATP + Dephospho-CoA <=> ADP + CoA (R00130, EC 2.7.1.24). Catalysed by dephospho-CoA kinase: coaE (DR64_2677).

Reaction sequence 9
1. Pimeloyl-[acyl-carrier protein] => 8-Amino-7-oxononanoate. Pimeloyl-[acyl-carrier protein] + L-Alanine <=> 8-Amino-7-oxononanoate + Acyl-carrier protein + CO2 (R10124, EC 2.3.1.47). Catalysed by 8-amino-7-oxononanoate synthase: bioF (DR64_1940).
2. New starting compound: Pimeloyl-CoA => 8-Amino-7-oxononanoate. Pimeloyl-CoA + L-Alanine <=> 8-Amino-7-oxononanoate + CoA + CO2 (R03210, EC 2.3.1.47). Catalysed by 8-amino-7-oxononanoate synthase: bioF.
3. 8-Amino-7-oxononanoate => 7,8-Diaminononanoate. S-Adenosyl-L-methionine + 8-Amino-7-oxononanoate <=> S-Adenosyl-4-methylthio-2-oxobutanoate + 7,8-Diaminononanoate (R03231, EC 2.6.1.62). Catalysed by adenosylmethionine---8-amino-7-oxononanoate aminotransferase: bioA (DR64_1939).
4. 7,8-Diaminononanoate => Dethiobiotin. ATP + 7,8-Diaminononanoate + CO2 <=> ADP + Orthophosphate + Dethiobiotin (R03182, EC 6.3.3.3). Catalysed by dethiobiotin synthetase: bioD (DR64_1941).
5. Dethiobiotin => Biotin. Dethiobiotin + Sulfur donor + 2 S-Adenosyl-L-methionine + 2 e- + 2 H+ <=> Biotin + 2 L-Methionine + 2 5'-Deoxyadenosine (R01078, EC 2.8.1.6). Catalysed by biotin synthase: bioB (DR64_1942).

Reaction sequence 10
1. GTP => (8S)-3',8-Cyclo-7,8-dihydroguanosine 5'-triphosphate. GTP + S-Adenosyl-L-methionine + Reduced acceptor <=> (8S)-3',8-Cyclo-7,8-dihydroguanosine 5'-triphosphate + 5'-Deoxyadenosine + L-Methionine + Acceptor (R09394, EC 4.1.99.22). Catalysed by GTP 3',8-cyclase: moaA (DR64_1514), moaA (DR64_3224).
2. (8S)-3',8-Cyclo-7,8-dihydroguanosine 5'-triphosphate => Precursor Z. (8S)-3',8-Cyclo-7,8-dihydroguanosine 5'-triphosphate + H2O <=> Precursor Z + Diphosphate (R11372, EC 4.6.1.17). Catalysed by cyclic pyranopterin monophosphate synthase: moaC (DR64_2847).
3. Precursor Z => Molybdopterin. Precursor Z + 2 Thiocarboxy-[sulfur-carrier protein] <=> Molybdopterin + 2 Sulfur-carrier protein (R09395, EC 2.8.1.12). Catalysed by molybdopterin synthase catalytic subunit: DR64_81.
4. Molybdopterin => Adenylated molybdopterin. ATP + Molybdopterin <=> Diphosphate + Adenylated molybdopterin (R09726, EC 2.7.7.75). Catalysed by molybdopterin adenylyltransferase: DR64_3179.
5. Adenylated molybdopterin => Molybdoenzyme molybdenum cofactor. Adenylated molybdopterin + Molybdate <=> Molybdoenzyme molybdenum cofactor + AMP + H2O (R09735, EC 2.10.1.1). Catalysed by molybdopterin molybdotransferase: DR64_3222, DR64_83.

Reaction sequence 11
1. IMP => N6-(1,2-Dicarboxyethyl)-AMP. GTP + IMP + L-Aspartate <=> GDP + Orthophosphate + N6-(1,2-Dicarboxyethyl)-AMP (R01135, EC 6.3.4.4). Catalysed by adenylosuccinate synthase: purA (DR64_3765).
2. N6-(1,2-Dicarboxyethyl)-AMP => AMP. N6-(1,2-Dicarboxyethyl)-AMP <=> Fumarate + AMP (R01083, EC 4.3.2.2). Catalysed by adenylosuccinate lyase: purB (DR64_2763).
3. AMP => ADP. ATP + AMP <=> 2 ADP (R00127, EC 2.7.4.3). Catalysed by adenylate kinase: adk (DR64_2931).
4. ADP => ATP. ATP + NDP <=> ADP + Nucleoside triphosphate (R00331, EC 2.7.4.6). Catalysed by nucleoside-diphosphate kinase: DR64_3751.

Reaction sequence 12
1. Octanoyl-[acp] => [Lipoyl-carrier protein E2]-N6-octanoyl-L-lysine. Octanoyl-[acp] + Lipoyl-carrier protein E2 <=> [Lipoyl-carrier protein E2]-N6-octanoyl-L-lysine + Acyl-carrier protein (R12427, EC 2.3.1.181). Catalysed by lipoyl(octanoyl) transferase: lipB (DR64_1890).
2. [Lipoyl-carrier protein E2]-N6-octanoyl-L-lysine => Enzyme N6-(dihydrolipoyl)lysine. [Lipoyl-carrier protein E2]-N6-octanoyl-L-lysine + [Fe-S] cluster scaffold protein carrying a [4Fe-4S]2+ cluster + 2 S-Adenosyl-L-methionine + 2 Reduced [2Fe-2S] ferredoxin + 8 H+ <=> Enzyme N6-(dihydrolipoyl)lysine + [Fe-S] cluster scaffold protein + 2 Hydrogen sulfide + 4 Fe2+ + 2 L-Methionine + 2 5'-Deoxyadenosine + 2 Oxidized [2Fe-2S] ferredoxin (R12423, EC 2.8.1.8). Catalysed by lipoyl synthase: lipA (DR64_1889), lipA (DR64_5656).
3. From the substrate of step 1: Octanoyl-[acp] => [Glycine cleavage system H]-N6-octanoyl-L-lysine. Octanoyl-[acp] + Glycine cleavage system H <=> [Glycine cleavage system H]-N6-octanoyl-L-lysine + Acyl-carrier protein (R12428, EC 2.3.1.181). Catalysed by lipoyl(octanoyl) transferase: lipB.
4. [Glycine cleavage system H]-N6-octanoyl-L-lysine => Dihydrolipoylprotein. [Glycine cleavage system H]-N6-octanoyl-L-lysine + [Fe-S] cluster scaffold protein carrying a [4Fe-4S]2+ cluster + 2 S-Adenosyl-L-methionine + 2 Reduced [2Fe-2S] ferredoxin + 8 H+ <=> Dihydrolipoylprotein + [Fe-S] cluster scaffold protein + 2 Hydrogen sulfide + 4 Fe2+ + 2 L-Methionine + 2 5'-Deoxyadenosine + 2 Oxidized [2Fe-2S] ferredoxin (R12424, EC 2.8.1.8). Catalysed by lipoyl synthase: lipA.

Reaction sequence 13
1. L-Glutamate => gamma-L-Glutamyl-L-cysteine. ATP + L-Glutamate + L-Cysteine <=> ADP + Orthophosphate + gamma-L-Glutamyl-L-cysteine (R00894, EC 6.3.2.2). Catalysed by glutamate---cysteine ligase: gshA (DR64_1866), gshA (DR64_2159).
2. gamma-L-Glutamyl-L-cysteine => Glutathione. ATP + gamma-L-Glutamyl-L-cysteine + Glycine <=> ADP + Orthophosphate + Glutathione (R00497, EC 6.3.2.3). Catalysed by glutathione synthase: gshB (DR64_1865).

Reaction sequence 14 (genes listed for only part of it)
1. Uroporphyrinogen III => Precorrin 2. 2 S-Adenosyl-L-methionine + Uroporphyrinogen III <=> 2 S-Adenosyl-L-homocysteine + Precorrin 2 (R03194, EC 2.1.1.107). Catalysed by uroporphyrin-III C-methyltransferase: cobA (DR64_1350), cobA (DR64_4367), cobA (DR64_6956); uroporphyrinogen III methyltransferase / synthase: DR64_1110.
2. Precorrin 2 => Sirohydrochlorin. Reaction R03947. No gene is listed for this step.
3. Sirohydrochlorin => Cobalt-sirohydrochlorin. Sirohydrochlorin + Cobalt ion <=> Cobalt-sirohydrochlorin + 2 H+ (R05807, EC 4.99.1.3). Catalysed by sirohydrochlorin cobaltochelatase: DR64_1334.
4. Cobalt-sirohydrochlorin => Cobalt-factor III. Cobalt-sirohydrochlorin + S-Adenosyl-L-methionine <=> Cobalt-factor III + S-Adenosyl-L-homocysteine (R05808, EC 2.1.1.151). Catalysed by precorrin-2/cobalt-factor-2 C20-methyltransferase: cobI (DR64_6558).
5. Cobalt-factor III => Cobalt-precorrin 4. S-Adenosyl-L-methionine + Cobalt-factor III + Reduced acceptor <=> S-Adenosyl-L-homocysteine + Cobalt-precorrin 4 + Acceptor (R11580, EC 2.1.1.272). Catalysed by cobalt-precorrin 5A hydrolase / cobalt-factor III methyltransferase / precorrin-3B C17-methyltransferase: cobJ (DR64_6557).
6. Cobalt-precorrin 4 => Cobalt-precorrin 5A. Cobalt-precorrin 4 + S-Adenosyl-L-methionine <=> Cobalt-precorrin 5A + S-Adenosyl-L-homocysteine (R05810, EC 2.1.1.271). Catalysed by precorrin-4/cobalt-precorrin-4 C11-methyltransferase: cobM (DR64_6564).
7. Cobalt-precorrin 5A => Cobalt-precorrin 5B. Cobalt-precorrin 5A + H2O <=> Cobalt-precorrin 5B + Acetaldehyde (R07772, EC 3.7.1.12). Catalysed by cobalt-precorrin 5A hydrolase: DR64_6957; cobalt-precorrin 5A hydrolase / cobalt-factor III methyltransferase / precorrin-3B C17-methyltransferase: cobJ.
8. Cobalt-precorrin 5B => Cobalt-precorrin 6. Cobalt-precorrin 5B + S-Adenosyl-L-methionine <=> Cobalt-precorrin 6 + S-Adenosyl-L-homocysteine (R07773, EC 2.1.1.195). Catalysed by cobalt-precorrin-5B (C1)-methyltransferase: cbiD (DR64_6562).
9. Cobalt-precorrin 6 => Cobalt-dihydro-precorrin 6. Cobalt-precorrin 6 + NADH + H+ <=> Cobalt-dihydro-precorrin 6 + NAD+ (R05812, EC 1.3.1.106). Catalysed by precorrin-6A/cobalt-precorrin-6A reductase: DR64_6563.
10. Cobalt-dihydro-precorrin 6 => Cobalt-precorrin 7. Cobalt-dihydro-precorrin 6 + S-Adenosyl-L-methionine <=> Cobalt-precorrin 7 + S-Adenosyl-L-homocysteine + CO2 (R07774, EC 2.1.1.196). Catalysed by precorrin-6B C5,15-methyltransferase / cobalt-precorrin-6B C5,C15-methyltransferase: cbiT (DR64_6561).
11. Cobalt-precorrin 7 => Cobalt-precorrin 8. Cobalt-precorrin 7 + S-Adenosyl-L-methionine <=> Cobalt-precorrin 8 + S-Adenosyl-L-homocysteine (R07775, EC 2.1.1.289). Catalysed by precorrin-6B C5,15-methyltransferase / cobalt-precorrin-6B C5,C15-methyltransferase: cbiT.
12. Cobalt-precorrin 8 <=> Cobyrinate (R05814, EC 5.4.99.60). Catalysed by precorrin-8X/cobalt-precorrin-8 methylmutase: DR64_6559.
13. Cobyrinate => Cob(II)yrinate a,c diamide. Cobyrinate + 2 L-Glutamine + 2 ATP + 2 H2O <=> Cob(II)yrinate a,c diamide + 2 L-Glutamate + 2 ADP + 2 Orthophosphate (R05815, EC 6.3.5.11). Catalysed by cobyrinic acid a,c-diamide synthase: DR64_6964.

Reaction sequence 15
1. Uroporphyrinogen III => Precorrin 2. Reaction R03194 (cobA, DR64_1110), as in step 1 of reaction sequence 14.
2. Precorrin 2 => Precorrin 3A. S-Adenosyl-L-methionine + Precorrin 2 <=> S-Adenosyl-L-homocysteine + Precorrin 3A + H+ (R03948, EC 2.1.1.130). Catalysed by precorrin-2/cobalt-factor-2 C20-methyltransferase: cobI.
3. Precorrin 3A => Precorrin 3B. Precorrin 3A + Oxygen + NADH + H+ <=> Precorrin 3B + NAD+ + H2O (R05217, EC 1.14.13.83). Catalysed by precorrin-3B synthase: cobG (DR64_6560).
4. Precorrin 3B => Precorrin 4. S-Adenosyl-L-methionine + Precorrin 3B <=> S-Adenosyl-L-homocysteine + Precorrin 4 (R05180, EC 2.1.1.131). Catalysed by cobalt-precorrin 5A hydrolase / cobalt-factor III methyltransferase / precorrin-3B C17-methyltransferase: cobJ.

This pathway is Biosynthesis of cofactors - Paraburkholderia xenovorans LB400.
KEGG pathway bxb01240
Class: Pathway map
